One subsystem of AGORA2 Salmonella enterica subsp enterica serovar Agona str 67 H 09, a genome-scale metabolic model of Salmonella enterica subsp enterica serovar Agona str 67 H 09, version 2.01: 21 reactions and 19 genes.

1. acetyl-CoA C-acyltransferase (butanoyl-CoA) (r), EC 2.3.1.16
   Acetyl-CoA + Butanoyl-CoA <-> 3-Oxohexanoyl-CoA + CoA  (cytosol)
   Genes: (SA67_RS07985 or WP_000438781.1 or WP_001248128.1 or SA67_RS25035) or (WP_000665980.1 or SA67_RS07985 or SA67_RS11180 or SA67_RS25035)

2. acetyl-CoA C-acyltransferase (hexanoyl-CoA) (r), EC 2.3.1.16
   Acetyl-CoA + Hexanoyl-CoA (n-C6:0CoA) <-> 3-Oxooctanoyl-CoA + CoA  (cytosol)
   Genes: WP_000438781.1 or WP_001248128.1 or SA67_RS07985 or SA67_RS25035

3. acetyl-CoA C-acyltransferase (octanoyl-CoA) (r), EC 2.3.1.16
   Acetyl-CoA + Octanoyl-CoA (n-C8:0CoA) <-> 3-Oxodecanoyl-CoA + CoA  (cytosol)
   Genes: WP_001248128.1 or WP_000438781.1 or SA67_RS07985 or SA67_RS25035

4. acetyl-CoA C-acyltransferase (decanoyl-CoA) (r), EC 2.3.1.16
   Acetyl-CoA + Decanoyl-CoA (n-C10:0CoA) <-> 3-Oxododecanoyl-CoA + CoA  (cytosol)
   Genes: WP_001248128.1 or WP_000438781.1 or SA67_RS07985 or SA67_RS25035

5. acetyl-CoA C-acyltransferase (dodecanoyl-CoA) (r), EC 2.3.1.16
   Acetyl-CoA + Dodecanoyl-CoA (n-C12:0CoA) <-> 3-Oxotetradecanoyl-CoA + CoA  (cytosol)
   Genes: WP_001248128.1 or WP_000438781.1 or SA67_RS07985 or SA67_RS25035

6. acetyl-CoA C-acyltransferase (tetradecanoyl-CoA) (r), EC 2.3.1.16
   Acetyl-CoA + Tetradecanoyl-CoA (n-C14:0CoA) <-> 3-oxopalmitoyl-CoA(4-) + CoA  (cytosol)
   Genes: SA67_RS07985 or WP_000438781.1 or WP_001248128.1 or SA67_RS25035

7. O-Acylcarnitine acylhydrolase
   H2O + O-Acylcarnitine <-> R total + L-Carnitine + H+  (cytosol)
   Genes: SA67_RS27275 or WP_000815468.1

8. crotonobetainyl-CoA: carnitine CoA transferase, EC 2.8.3.21
   L-Carnitine + crotonobetainyl-CoA <-> L-Carnitinyl-CoA + crotonobetaine  (cytosol)
   Genes: SA67_RS12125

9. Butyrobetainyl-CoA conversion to crotonobetainyl-CoA
   gamma-butyrobetainyl-CoA + NAD+ <-> crotonobetainyl-CoA + H+ + NADH  (cytosol)

10. Acylcoa Hydrolase, Cis, Cis-11, 14-Eicosadienoyl Coenzyme A
   cis,cis-11,14-eicosadienoyl-CoA + H2O -> CoA + Cis,Cis-11,14-Eicosadienoic Acid + H+  (cytosol)
   Genes: SA67_RS22820 or WP_000425488.1

11. (13Z,16Z)-Docosadi-13,16-enoyl-CoA hydrolase
   (13Z,16Z)-Docosadi-13,16-enoyl-CoA + H2O <-> CoA + 13,16-Docosadienoic acid + 2 H+  (cytosol)
   Genes: WP_000425488.1 or SA67_RS22820

12. fatty-acyl-ACP hydrolase, EC 3.1.2.21
   H2O + Octanoyl-ACP (n-C8:0ACP) -> acyl carrier protein + H+ + octanoate (n-C8:0)  (cytosol)
   Genes: SA67_RS22820 or WP_000425488.1

13. Acetyl Coenzyme A Acp Transacylase, EC 2.3.1.38
   acyl carrier protein + Acetyl-CoA <-> Acetyl-ACP + CoA  (cytosol)
   Genes: SA67_RS22320 and SA67_RS22340

14. fatty-acyl-ACP hydrolase
   Decanoyl-ACP (n-C10:0ACP) + H2O <-> acyl carrier protein + caprate + H+  (cytosol)
   Genes: SA67_RS22820 or WP_000425488.1

15. Malonyl Coenzyme A-Acp Transacylase, EC 2.3.1.85
   acyl carrier protein + Malonyl-CoA <-> CoA + Malonyl-[acyl-carrier protein]  (cytosol)
   Genes: SA67_RS22335

16. (3S)-3-Hydroxyacyl-CoA:NAD+ oxidoreductase
   (S)-3-Hydroxyacyl-CoA + NAD+ <-> 3-Oxoacyl-CoA + H+ + NADH  (cytosol)
   Genes: SA67_RS25030 or SA67_RS07980

17. Palmitoyl Coenzyme A Hydrolase, EC 3.1.2.2
   clupanodonyl CoA + H2O -> clupanodonic acid + CoA + H+  (cytosol)
   Genes: SA67_RS22820 or WP_000425488.1

18. Palmitoyl Coenzyme A Hydrolase, EC 3.1.2.2
   11Z,14Z,17Z-Eicosatrienoyl Coenzyme A + H2O -> 11,14,17-Eicosatrienoic acid + CoA + H+  (cytosol)
   Genes: SA67_RS22820 or WP_000425488.1

19. Palmitoyl Coenzyme A Hydrolase, EC 3.1.2.2
   adrenyl coenzyme A + H2O -> adrenic acid + CoA + H+  (cytosol)
   Genes: WP_000425488.1 or SA67_RS22820

20. Palmitoyl-CoA:retinol O-acyltransferase
   O2 + Palmitoyl-CoA (n-C16:0CoA) + All-trans-Retinol -> Retinyl Palmitate + CoA + H2O  (cytosol)
   Genes: SA67_RS07740 or WP_000086692.1

21. (5-Glutamyl)-Peptide:Amino-Acid 5-Glutamyltransferase Arachidonic Acid Metabolism, EC 3.4.19.14
   H2O + leukotriene C4(2-) <-> L-glutamate + Leukotriene D4  (cytosol)
   Genes: WP_001113057.1

Genes: SA67_RS07985, WP_000438781.1, WP_001248128.1, SA67_RS25035, WP_000665980.1, SA67_RS11180, SA67_RS27275, WP_000815468.1, SA67_RS22320, SA67_RS22340, SA67_RS22820, WP_000425488.1, SA67_RS12125, SA67_RS25030, SA67_RS07980, SA67_RS22335, SA67_RS07740, WP_000086692.1, WP_001113057.1

Subsystem: Fatty acid oxidation